SRR9220622.asm1 (Gibbons-Lab/2021_microbiome_course_data): Methionine Metabolism
Organism: an organism or community that the file does not name
32 reactions and 30 genes.
The model file names no subsystems; reactions are grouped by the subsystem or pathway that their identifiers have in BiGG, VMH, KEGG or MetaCyc, so a group may be only a fragment of its pathway.

- 1,2-Dihydroxy-5-(methylthio)pent-1-en-3-one + O2 => 4-Methylthio-2-oxobutanoate + Formate + H+ in the cytosol. Acireductone dioxygenase (EC 1.13.11.54), no gene assigned. Rhea 24504, 24505; KEGG R07364; MetaNetX MNXR95227.
- 4-Methylthio-2-oxobutanoate + L-Glutamate <=> 2-Oxoglutarate + H+ + L-Methionine in the cytosol. Methionine transaminase (EC 2.6.1.5, 2.6.1.57), encoded by k141_247_158 or k141_290_30. Rhea 25796, 25797; KEGG R07396; MetaNetX MNXR95923.
- ATP + H2O + L-Methionine => S-Adenosyl-L-methionine + Phosphate + Diphosphate in the cytosol. Methionine adenosyltransferase (EC 2.5.1.6), encoded by k141_156_18. Rhea 21080, 21081; KEGG R00177; MetaNetX MNXR101407.
- S-Adenosyl-L-methionine + Cytosine <=> 5-Methylcytosine + S-Adenosyl-L-homocysteine + H+ in the cytosol. Cytosine 5 methyltransferase (EC 2.1.1.37), encoded by k141_382_25 or k141_94_3. MetaNetX MNXR97062.
- S-Adenosyl-L-homocysteine + H2O => Adenine + S-Ribosyl-L-homocysteine in the cytosol. S-adenosylhomocysteine nucleosidase (EC 3.2.2.9), encoded by k141_525_25 or k141_525_26. Rhea 17805, 17806; KEGG R00194; MetaNetX MNXR95625.
- S-Ribosyl-L-homocysteine => 4,5-dihydroxy-2,3-pentanedione + L-Homocysteine in the cytosol. S-ribosylhomocysteine cleavage enzyme (EC 4.4.1.21), encoded by k141_83_3. Rhea 17753, 17754; KEGG R01291; MetaNetX MNXR104026.
- ATP + 4,5-dihydroxy-2,3-pentanedione => ADP + (4S)-4-hydroxy-5-phosphonooxypentane-2,3-dione + H+ in the cytosol. Autoinducer-2 kinase, encoded by k141_356_45.
- (4S)-4-hydroxy-5-phosphonooxypentane-2,3-dione => 3-hydroxy-5-phosphonooxypentane-2,4-dione in the cytosol. Phospho-AI-2 isomerase, encoded by k141_356_38.
- CoA + 3-hydroxy-5-phosphonooxypentane-2,4-dione => Acetyl-CoA + Dihydroxyacetone phosphate in the cytosol. 3-hydroxy-2,4-pentadione 5-phosphate thiolase, encoded by k141_356_39.
- Acetyl-CoA + L-Homoserine => O Acetyl L homoserine + CoA in the cytosol. Homoserine O trans acetylase (EC 2.3.1.31), encoded by k141_453_41 or k141_67_59. Rhea 13701, 13702; KEGG R01776; MetaNetX MNXR100736.
- O Acetyl L homoserine + Methanethiol => Acetate + H+ + L-Methionine in the cytosol. O acetylhomoserine  thiol  lyase (EC 2.5.1.49), encoded by k141_137_90. Rhea 10048, 10049; KEGG R00651; MetaNetX MNXR95634.
- O Acetyl L homoserine + L-Cysteine <=> Acetate + L-Cystathionine + H+ in the cytosol. Metb1 (rev) (EC 2.5.1.48), encoded by k141_343_73 or k141_50_59. Rhea 30931, 30932; KEGG R03217; MetaNetX MNXR95637.
- L-Cystathionine + H2O => 2-Oxobutanoate + L-Cysteine + Ammonium in the cytosol. Cystathionine g lyase (EC 4.4.1.1), encoded by k141_343_73 or k141_67_59. Rhea 14005, 14006; KEGG R01001; MetaNetX MNXR97012.
- L-Cysteine + O-Succinyl-L-homoserine => L-Cystathionine + H+ + Succinate in the cytosol. O-succinylhomoserine lyase (L-cysteine) (EC 2.5.1.48), encoded by k141_343_73 or k141_50_59. Rhea 20397, 20398; KEGG R03260; MetaNetX MNXR104380.
- L-Cystathionine + H2O => L-Homocysteine + Ammonium + Pyruvate in the cytosol. Cystathionine b-lyase (EC 4.4.1.8), encoded by k141_194_2 or k141_343_73 or k141_50_59 or k141_55_1 or k141_67_59 or k141_86_3. Rhea 13965, 13966; KEGG R01286; MetaNetX MNXR96469.
- S-Adenosyl-L-homocysteine + H2O <=> Adenosine + L-Homocysteine in the cytosol. Adenosylhomocysteinase (EC 3.3.1.1), encoded by k141_525_25. Rhea 21708, 21709; KEGG R00192; MetaNetX MNXR95492.
- L-Homocysteine + L-Serine => L-Cystathionine + H2O in the cytosol. Cystathionine beta synthase (EC 4.2.1.22), encoded by k141_137_90. Rhea 10112, 10113; KEGG R01290; MetaNetX MNXR97019.
- S-Adenosyl-L-methionine + L-Homocysteine => S-Adenosyl-L-homocysteine + H+ + L-Methionine in the cytosol. Homocysteine S-methyltransferase (EC 2.1.1.10), encoded by k141_181_199 or k141_453_36. Rhea 21820, 21821; KEGG R00650; MetaNetX MNXR100577.
- H2O + L-Methionine => 2-Oxobutanoate + Methanethiol + Ammonium in the cytosol. Methionine g lyase (EC 4.4.1.11), encoded by k141_343_73 or k141_50_59. Rhea 23800, 23801; KEGG R00654; MetaNetX MNXR101474.
- L-Homocysteine + 5 Methyltetrahydropteroyltri L glutamate C25H36N8O12 <=> Tetrahydropteroyltri L glutamate C24H34N8O12 + L-Methionine in the cytosol. MS_1, encoded by k141_510_48.
- L-Homocysteine + S-Methyl-L-methionine => H+ + 2 L-Methionine in the cytosol. Homocysteine Methyltransferase (EC 2.1.1.10), no gene assigned. Rhea 26337, 26338; KEGG R11063; MetaNetX MNXR100578.
- 5-Methyltetrahydrofolate + L-Homocysteine => H+ + L-Methionine + 5,6,7,8-Tetrahydrofolate in the cytosol. Methionine synthase (EC 2.1.1.13), encoded by k141_139_3 or k141_453_36 or (k141_139_3 and k141_453_36). Rhea 11172, 11173; KEGG R00946; MetaNetX MNXR101481.
- L-Homocysteine + 5 Methyltetrahydropteroyltri L glutamate C25H36N8O12 => Tetrahydropteroyltri L glutamate C24H34N8O12 + L-Methionine in the cytosol. 5 methyltetrahydropteroyltriglutamate homocysteine S methyltransferase (EC 2.1.1.14), encoded by k141_139_3. Rhea 21196, 21197; KEGG R04405; MetaNetX MNXR101555.
- Hydrogen sulfide + O-Succinyl-L-homoserine <=> L-Homocysteine + Succinate + H+ in the cytosol. O succinylhomoserine lyase  H2S (EC 2.5.1.-, 2.5.1.48), encoded by k141_343_73 or k141_50_59. Rhea 27826, 27827; KEGG R01288; MetaNetX MNXR104382.
- Hydrogen sulfide + O-Succinyl-L-homoserine <=> H+ + L-Homocysteine + Succinate in the cytosol. O-succinylhomoserine lyase (H2S) (EC 2.5.1.-, 2.5.1.48), encoded by k141_343_73 or k141_50_59 or k141_67_59. Rhea 27826, 27827; KEGG R01288; MetaNetX MNXR104382.
- O Acetyl L homoserine + Hydrogen sulfide => Acetate + H+ + L-Homocysteine in the cytosol. O acetylhomoserine  thiol  lyase (EC 2.5.1.49), encoded by k141_343_73 or k141_67_59. Rhea 27822, 27823; KEGG R01287; MetaNetX MNXR95631.
- 4,5-dihydroxy-2,3-pentanedione => (2R,4S)-2-methyl-2,4-dihydroxydihydrofuran-3-one in the cytosol. 4,5-dihydroxy-2,3-pentanedione cyclization (spontaneous), spontaneous (no gene). Rhea 35155, 35156; MetaNetX MNXR97442.
- H2O + (2R,4S)-2-methyl-2,4-dihydroxydihydrofuran-3-one => (2R,4S)-2-methyl-2,3,3,4-tetrahydroxytetrahydrofuran in the cytosol. (2R,4S)-2-methyl-2,3,3,4-tetrahydroxytetrahydrofuran synthesis (spontaneous), spontaneous (no gene). Rhea 35159, 35160; MetaNetX MNXR101756.
- L-Homoserine + Succinyl-CoA => CoA + O-Succinyl-L-homoserine in the cytosol. Homoserine O-succinyltransferase (EC 2.3.1.46), encoded by k141_453_41. Rhea 22008, 22009; KEGG R01777; MetaNetX MNXR100741.
- H2O + O-Succinyl-L-homoserine => 2-Oxobutanoate + H+ + Ammonium + Succinate in the cytosol. O succinylhomoserine lyase  elimination   reversible (EC 2.5.1.48, 4.2.99.9), encoded by k141_343_73 or k141_50_59. KEGG R00999; MetaNetX MNXR104384.
- L-Methionine Sulfoxide + Reduced thioredoxin => H2O + L-Methionine + Oxidized thioredoxin in the cytosol. L-methionine-S-oxide reductase (EC 1.8.4.13, 1.8.4.14), encoded by k141_147_89 or (k141_139_53 and k141_147_89) or (k141_139_53 and k141_172_14) or (k141_139_53 and k141_411_206) or (k141_147_89 and k141_166_9) or (k141_147_89 and k141_89_6) or (k141_166_9 and k141_411_206) or (k141_172_14 and k141_89_6) or (k141_411_206 and k141_89_6). KEGG R02025; MetaNetX MNXR101484.
- L-methionine-R-sulfoxide + Reduced thioredoxin => H2O + L-Methionine + Oxidized thioredoxin in the cytosol. L-methionine-R-sulfoxide reductase (EC 1.8.4.14), encoded by k141_139_53 or k141_147_89 or k141_411_154 or k141_89_6 or (k141_139_53 and k141_147_89) or (k141_139_53 and k141_411_154) or (k141_139_53 and k141_411_206) or (k141_147_89 and k141_166_9) or (k141_147_89 and k141_89_6) or (k141_166_9 and k141_411_206) or (k141_411_154 and k141_89_6) or (k141_411_206 and k141_89_6). KEGG R07608; MetaNetX MNXR138594.

Genes: k141_525_25, k141_525_26, k141_137_90, k141_343_73, k141_67_59, k141_356_45, k141_247_158, k141_290_30, k141_194_2, k141_50_59, k141_55_1, k141_86_3, k141_382_25, k141_94_3, k141_181_199, k141_453_36, k141_453_41, k141_156_18, k141_139_3, k141_147_89, k141_139_53, k141_172_14, k141_411_206, k141_166_9, k141_89_6, k141_411_154, k141_510_48, k141_356_38, k141_356_39, k141_83_3